model (aimeepotter/Gc_GENRE_2022): Exchange and demand reactions
Organism: an organism or community that the file does not name
46 reactions.

Boundary reactions, cytosol, leaves the system: Biomass: total; 4-hydroxy-5-methyl-3-2H-furanone.

Boundary reactions, extracellular, leaves the system: Acetate; CO2; Glycolate; H2O; Hemoglobin residue.

Boundary reactions, extracellular, enters the system: Adenine; D-Alanine; L-Alanine; L-Arginine; L-Asparagine; Calcium; Chloride; Co2; Cu2; L-Cysteine; Fe3; D-Glucose; L-Glutamine; L-Glutamate; Glycine; Guanine; Hemoglobin; L-Histidine; L-Isoleucine; potassium; L-Leucine; L-Lysine; L-Methionine; magnesium; Mn2; Molybdate-MoO4; O2; L-Phenylalanine; Phosphate; L-Proline; L-Serine; Sulfate; Thiamin; L-Threonine; L-Tryptophan; L-Tyrosine; Uracil; L-Valine; Zinc.